# Biosynthesis of cofactors - Neisseria zoodegmatis
KEGG pathway nzo01240
Organism: Neisseria zoodegmatis (Prokaryotes > Bacteria > Betaproteobacteria > Neisseria)
Derived from the reference map by orthology, which does not show that the pathway is active here.
Class: Pathway map

[Heme biosynthesis, plants and bacteria, glutamate => heme (module M00121, complete in this genome)]
(1) L-Glutamate => L-Glutamyl-tRNA(Glu). tRNA(Glu) + L-Glutamate + ATP <=> L-Glutamyl-tRNA(Glu) + Diphosphate + AMP (R05578, EC 6.1.1.17). Catalysed by glutamyl-tRNA synthetase: gltX (SAMEA4504057_0262).
(2) L-Glutamyl-tRNA(Glu) => (S)-4-Amino-5-oxopentanoate. L-Glutamyl-tRNA(Glu) + NADPH + H+ <=> (S)-4-Amino-5-oxopentanoate + tRNA(Glu) + NADP+ (R04109, EC 1.2.1.70). Catalysed by glutamyl-tRNA reductase: hemA (SAMEA4504057_1468).
(3) (S)-4-Amino-5-oxopentanoate => 5-Aminolevulinate. 5-Aminolevulinate <=> (S)-4-Amino-5-oxopentanoate (R02272, EC 5.4.3.8). Catalysed by glutamate-1-semialdehyde 2,1-aminomutase: hemL (SAMEA4504057_0785).
(4) 5-Aminolevulinate => Porphobilinogen. 2 5-Aminolevulinate <=> Porphobilinogen + 2 H2O (R00036, EC 4.2.1.24). Catalysed by porphobilinogen synthase: hemB (SAMEA4504057_1894).
(5) Porphobilinogen => Hydroxymethylbilane. 4 Porphobilinogen + H2O <=> Hydroxymethylbilane + 4 Ammonia (R00084, EC 2.5.1.61). Catalysed by hydroxymethylbilane synthase: hemC (SAMEA4504057_1533).
(6) Hydroxymethylbilane => Uroporphyrinogen III. Hydroxymethylbilane <=> Uroporphyrinogen III + H2O (R03165, EC 4.2.1.75). Catalysed by uroporphyrinogen-III synthase: hemD (SAMEA4504057_1448).
(7) Uroporphyrinogen III => Coproporphyrinogen III. Uroporphyrinogen III <=> Coproporphyrinogen III + 4 CO2 (R03197, EC 4.1.1.37). Catalysed by uroporphyrinogen decarboxylase: hemE (SAMEA4504057_1445).
(8) Coproporphyrinogen III => Protoporphyrinogen IX. Coproporphyrinogen III + Oxygen <=> Protoporphyrinogen IX + 2 CO2 + 2 H2O (R03220, EC 1.3.3.3). Catalysed by coproporphyrinogen III oxidase: hemF (SAMEA4504057_1720). Alternatively: Coproporphyrinogen III + 2 S-Adenosyl-L-methionine <=> Protoporphyrinogen IX + 2 CO2 + 2 L-Methionine + 2 5'-Deoxyadenosine (R06895, EC 1.3.98.3). Catalysed by oxygen-independent coproporphyrinogen III oxidase: hemN_2 (SAMEA4504057_2218).
(9) Protoporphyrinogen IX => Protoporphyrin. Reaction R03222 or R09489 or R12605. No gene is listed for this step.
(10) Protoporphyrin => Heme. Protoporphyrin + Fe2+ <=> Heme + 2 H+ (R00310, EC 4.98.1.1). Catalysed by protoporphyrin/coproporphyrin ferrochelatase: hemH (SAMEA4504057_2155).

[Pimeloyl-ACP biosynthesis, BioC-BioH pathway, malonyl-ACP => pimeloyl-ACP (module M00572, complete in this genome)]
(1) Malonyl-[acyl-carrier protein] => Malonyl-[acp] methyl ester. S-Adenosyl-L-methionine + Malonyl-[acyl-carrier protein] <=> S-Adenosyl-L-homocysteine + Malonyl-[acp] methyl ester (R09543, EC 2.1.1.197). Catalysed by malonyl-CoA O-methyltransferase: SAMEA4504057_0008, bioC (SAMEA4504057_1149).
(2) Malonyl-[acp] methyl ester => 3-Ketoglutaryl-[acp] methyl ester. Malonyl-[acp] methyl ester + Malonyl-[acyl-carrier protein] <=> 3-Ketoglutaryl-[acp] methyl ester + CO2 + Acyl-carrier protein (R10115, EC 2.3.1.179, 2.3.1.41). Catalysed by 3-oxoacyl-[acyl-carrier-protein] synthase I: fabF2_1 (SAMEA4504057_1214), fabF2_2 (SAMEA4504057_1275); 3-oxoacyl-[acyl-carrier-protein] synthase II: fabF (SAMEA4504057_0575), fabF2_3 (SAMEA4504057_1405).
(3) 3-Ketoglutaryl-[acp] methyl ester => 3-Hydroxyglutaryl-[acp] methyl ester. 3-Ketoglutaryl-[acp] methyl ester + NADPH + H+ <=> 3-Hydroxyglutaryl-[acp] methyl ester + NADP+ (R10116, EC 1.1.1.100). Catalysed by 3-oxoacyl-[acyl-carrier protein] reductase: fabG-1_1 (SAMEA4504057_1406), fabG_2 (SAMEA4504057_1805), fabG_3 (SAMEA4504057_1817).
(4) 3-Hydroxyglutaryl-[acp] methyl ester => Enoylglutaryl-[acp] methyl ester. 3-Hydroxyglutaryl-[acp] methyl ester <=> Enoylglutaryl-[acp] methyl ester + H2O (R10117, EC 4.2.1.59). Catalysed by 3-hydroxyacyl-[acyl-carrier-protein] dehydratase: fabZ (SAMEA4504057_0486).
(5) Enoylglutaryl-[acp] methyl ester => Glutaryl-[acp] methyl ester. Enoylglutaryl-[acp] methyl ester + NADPH + H+ <=> Glutaryl-[acp] methyl ester + NADP+ (R10118, EC 1.3.1.10). Catalysed by enoyl-[acyl-carrier protein] reductase I: fabI (SAMEA4504057_0907).
(6) Glutaryl-[acp] methyl ester => 3-Ketopimeloyl-[acp] methyl ester. Glutaryl-[acp] methyl ester + Malonyl-[acyl-carrier protein] <=> 3-Ketopimeloyl-[acp] methyl ester + CO2 + Acyl-carrier protein (R10119, EC 2.3.1.179, 2.3.1.41). Catalysed by 3-oxoacyl-[acyl-carrier-protein] synthase I: fabF2_1, fabF2_2; 3-oxoacyl-[acyl-carrier-protein] synthase II: fabF, fabF2_3.
(7) 3-Ketopimeloyl-[acp] methyl ester => 3-Hydroxypimeloyl-[acp] methyl ester. 3-Ketopimeloyl-[acp] methyl ester + NADPH + H+ <=> 3-Hydroxypimeloyl-[acp] methyl ester + NADP+ (R10120, EC 1.1.1.100). Catalysed by 3-oxoacyl-[acyl-carrier protein] reductase: fabG-1_1, fabG_2, fabG_3.
(8) 3-Hydroxypimeloyl-[acp] methyl ester => Enoylpimeloyl-[acp] methyl ester. 3-Hydroxypimeloyl-[acp] methyl ester <=> Enoylpimeloyl-[acp] methyl ester + H2O (R10121, EC 4.2.1.59). Catalysed by 3-hydroxyacyl-[acyl-carrier-protein] dehydratase: fabZ.
(9) Enoylpimeloyl-[acp] methyl ester => Pimeloyl-[acyl-carrier protein] methyl ester. Enoylpimeloyl-[acp] methyl ester + NADPH + H+ <=> Pimeloyl-[acyl-carrier protein] methyl ester + NADP+ (R10122, EC 1.3.1.10). Catalysed by enoyl-[acyl-carrier protein] reductase I: fabI.
(10) Pimeloyl-[acyl-carrier protein] methyl ester => Pimeloyl-[acyl-carrier protein]. Pimeloyl-[acyl-carrier protein] methyl ester + H2O <=> Pimeloyl-[acyl-carrier protein] + Methanol (R09725, EC 3.1.1.85). Catalysed by pimeloyl-[acyl-carrier protein] methyl ester esterase: bioH (SAMEA4504057_0254).

[Siroheme biosynthesis, glutamyl-tRNA => siroheme (module M00846, complete in this genome)]
(1) L-Glutamyl-tRNA(Glu) => (S)-4-Amino-5-oxopentanoate. Reaction R04109 (hemA), as in step 2 of module M00121.
(2) (S)-4-Amino-5-oxopentanoate => 5-Aminolevulinate. Reaction R02272 (hemL), as in step 3 of module M00121.
(3) 5-Aminolevulinate => Porphobilinogen. Reaction R00036 (hemB), as in step 4 of module M00121.
(4) Porphobilinogen => Hydroxymethylbilane. Reaction R00084 (hemC), as in step 5 of module M00121.
(5) Hydroxymethylbilane => Uroporphyrinogen III. Reaction R03165 (hemD), as in step 6 of module M00121.
(6) Uroporphyrinogen III => Precorrin 2. 2 S-Adenosyl-L-methionine + Uroporphyrinogen III <=> 2 S-Adenosyl-L-homocysteine + Precorrin 2 (R03194, EC 2.1.1.107). Catalysed by uroporphyrin-III C-methyltransferase / precorrin-2 dehydrogenase / sirohydrochlorin ferrochelatase: cysG (SAMEA4504057_1668); uroporphyrin-III C-methyltransferase: hemX (SAMEA4504057_1447).
(7) Precorrin 2 => Sirohydrochlorin. Precorrin 2 + NAD+ <=> Sirohydrochlorin + NADH + H+ (R03947, EC 1.3.1.76). Catalysed by uroporphyrin-III C-methyltransferase / precorrin-2 dehydrogenase / sirohydrochlorin ferrochelatase: cysG.
(8) Sirohydrochlorin => Siroheme. Siroheme + 2 H+ <=> Fe2+ + Sirohydrochlorin (R02864, EC 4.99.1.4). Catalysed by uroporphyrin-III C-methyltransferase / precorrin-2 dehydrogenase / sirohydrochlorin ferrochelatase: cysG.

[Tetrahydrofolate biosynthesis, GTP => THF (module M00126, complete in this genome)]
(1) GTP => Formamidopyrimidine nucleoside triphosphate. GTP + H2O <=> Formamidopyrimidine nucleoside triphosphate (R00428, EC 3.5.4.16). Catalysed by GTP cyclohydrolase IB: folE2 (SAMEA4504057_1075).
(2) Formamidopyrimidine nucleoside triphosphate => 2,5-Diaminopyrimidine nucleoside triphosphate. Formamidopyrimidine nucleoside triphosphate + H2O <=> 2,5-Diaminopyrimidine nucleoside triphosphate + Formate (R05046, EC 3.5.4.16). Catalysed by GTP cyclohydrolase IB: folE2.
(3) 2,5-Diaminopyrimidine nucleoside triphosphate <=> 2,5-Diamino-6-(5'-triphosphoryl-3',4'-trihydroxy-2'-oxopentyl)-amino-4-oxopyrimidine (R05048, EC 3.5.4.16). Catalysed by GTP cyclohydrolase IB: folE2.
(4) 2,5-Diamino-6-(5'-triphosphoryl-3',4'-trihydroxy-2'-oxopentyl)-amino-4-oxopyrimidine => 7,8-Dihydroneopterin 3'-triphosphate. 7,8-Dihydroneopterin 3'-triphosphate + H2O <=> 2,5-Diamino-6-(5'-triphosphoryl-3',4'-trihydroxy-2'-oxopentyl)-amino-4-oxopyrimidine (R04639, EC 3.5.4.16). Catalysed by GTP cyclohydrolase IB: folE2.
(5) 7,8-Dihydroneopterin 3'-triphosphate => Dihydroneopterin phosphate. 7,8-Dihydroneopterin 3'-triphosphate + H2O <=> Dihydroneopterin phosphate + Diphosphate (R04638, EC 3.6.1.67). Catalysed by dihydroneopterin triphosphate diphosphatase: ntpA (SAMEA4504057_1119).
(6) Dihydroneopterin phosphate => 7,8-Dihydroneopterin. Reaction R04621. No gene is listed for this step.
(7) 7,8-Dihydroneopterin => 6-(Hydroxymethyl)-7,8-dihydropterin. 7,8-Dihydroneopterin <=> Glycolaldehyde + 6-(Hydroxymethyl)-7,8-dihydropterin (R03504, EC 4.1.2.25). Catalysed by 7,8-dihydroneopterin aldolase/epimerase/oxygenase: folB (SAMEA4504057_1865).
(8) 6-(Hydroxymethyl)-7,8-dihydropterin => 6-Hydroxymethyl-7,8-dihydropterin diphosphate. ATP + 6-(Hydroxymethyl)-7,8-dihydropterin <=> AMP + 6-Hydroxymethyl-7,8-dihydropterin diphosphate (R03503, EC 2.7.6.3). Catalysed by 2-amino-4-hydroxy-6-hydroxymethyldihydropteridine diphosphokinase: folK (SAMEA4504057_1262).
(9) From the product of step 7: 6-(Hydroxymethyl)-7,8-dihydropterin => Dihydropteroate. 6-(Hydroxymethyl)-7,8-dihydropterin + 4-Aminobenzoate <=> Dihydropteroate + H2O (R03066, EC 2.5.1.15). Catalysed by dihydropteroate synthase: dhpS (SAMEA4504057_1502).
(10) From the product of step 8: 6-Hydroxymethyl-7,8-dihydropterin diphosphate => Dihydropteroate. 6-Hydroxymethyl-7,8-dihydropterin diphosphate + 4-Aminobenzoate <=> Diphosphate + Dihydropteroate (R03067, EC 2.5.1.15). Catalysed by dihydropteroate synthase: dhpS.
(11) Dihydropteroate => Dihydrofolate. ATP + Dihydropteroate + L-Glutamate <=> ADP + Orthophosphate + Dihydrofolate (R02237, EC 6.3.2.12, 6.3.2.17). Catalysed by dihydrofolate synthase / folylpolyglutamate synthase: folC (SAMEA4504057_1628).
(12) Dihydrofolate <=> Tetrahydrofolate. Tetrahydrofolate + NAD+ <=> Dihydrofolate + NADH + H+ (R00936, EC 1.5.1.3). Catalysed by dihydrofolate reductase: folA (SAMEA4504057_0321). Alternatively: Tetrahydrofolate + NADP+ <=> Dihydrofolate + NADPH + H+ (R00939, EC 1.5.1.3). Catalysed by dihydrofolate reductase: folA.

[De novo pyrimidine biosynthesis, glutamine (+ PRPP) => UMP (module M00051, complete in this genome)]
(1) L-Glutamine => Carbamoyl phosphate. 2 ATP + L-Glutamine + HCO3- + H2O <=> 2 ADP + Orthophosphate + L-Glutamate + Carbamoyl phosphate (R00575, EC 6.3.5.5). Catalysed by carbamoyl-phosphate synthase large subunit: SAMEA4504057_0093, carB (SAMEA4504057_0359); carbamoyl-phosphate synthase small subunit: carA (SAMEA4504057_0407).
(2) Carbamoyl phosphate => N-Carbamoyl-L-aspartate. Carbamoyl phosphate + L-Aspartate <=> Orthophosphate + N-Carbamoyl-L-aspartate (R01397, EC 2.1.3.2). Catalysed by aspartate carbamoyltransferase catalytic subunit: pyrB (SAMEA4504057_0709); aspartate carbamoyltransferase regulatory subunit: pyrI (SAMEA4504057_0708).
(3) N-Carbamoyl-L-aspartate => (S)-Dihydroorotate. (S)-Dihydroorotate + H2O <=> N-Carbamoyl-L-aspartate (R01993, EC 3.5.2.3). Catalysed by dihydroorotase: pyrC (SAMEA4504057_1256).
(4) (S)-Dihydroorotate => Orotate. (S)-Dihydroorotate + Quinone <=> Orotate + Hydroquinone (R01868, EC 1.3.5.2). Catalysed by dihydroorotate dehydrogenase: pyrD (SAMEA4504057_0534).
(5) Orotate + 5-Phospho-alpha-D-ribose 1-diphosphate => Orotidine 5'-phosphate. Orotidine 5'-phosphate + Diphosphate <=> Orotate + 5-Phospho-alpha-D-ribose 1-diphosphate (R01870, EC 2.4.2.10). Catalysed by orotate phosphoribosyltransferase: pyrE (SAMEA4504057_2353).
(6) Orotidine 5'-phosphate => UMP. Orotidine 5'-phosphate <=> UMP + CO2 (R00965, EC 4.1.1.23). Catalysed by orotidine-5'-phosphate decarboxylase: pyrF (SAMEA4504057_2170).

[Pyrimidine ribonucleotide biosynthesis, UMP => UDP/UTP,CDP/CTP (module M00052, complete in this genome)]
(1) UMP <=> UDP. ATP + UMP <=> ADP + UDP (R00158, EC 2.7.4.22). Catalysed by uridylate kinase: pyrH (SAMEA4504057_0503).
(2) UDP <=> UTP. ATP + UDP <=> ADP + UTP (R00156, EC 2.7.4.6). Catalysed by nucleoside-diphosphate kinase: ndk (SAMEA4504057_1282).
(3) UTP => CTP. ATP + UTP + Ammonia <=> ADP + Orthophosphate + CTP (R00571, EC 6.3.4.2). Catalysed by CTP synthase: pyrG (SAMEA4504057_0949). Alternatively: ATP + UTP + L-Glutamine + H2O <=> ADP + Orthophosphate + CTP + L-Glutamate (R00573, EC 6.3.4.2). Catalysed by CTP synthase: pyrG.
(4) CTP <=> CDP. ATP + CDP <=> ADP + CTP (R00570, EC 2.7.4.6). Catalysed by nucleoside-diphosphate kinase: ndk.

[Coenzyme A biosynthesis, pantothenate => CoA (module M00120, complete in this genome)]
(1) Pantothenate => D-4'-Phosphopantothenate. ATP + Pantothenate <=> ADP + D-4'-Phosphopantothenate (R03018, EC 2.7.1.33). Catalysed by biotin---[acetyl-CoA-carboxylase] ligase / type III pantothenate kinase: birA (SAMEA4504057_0113).
(2) D-4'-Phosphopantothenate => (R)-4'-Phosphopantothenoyl-L-cysteine. CTP + D-4'-Phosphopantothenate + L-Cysteine <=> CMP + Diphosphate + (R)-4'-Phosphopantothenoyl-L-cysteine (R04231, EC 6.3.2.5). Catalysed by phosphopantothenoylcysteine decarboxylase / phosphopantothenate---cysteine ligase: coaBC (SAMEA4504057_1666).
(3) (R)-4'-Phosphopantothenoyl-L-cysteine => Pantetheine 4'-phosphate. (R)-4'-Phosphopantothenoyl-L-cysteine <=> Pantetheine 4'-phosphate + CO2 (R03269, EC 4.1.1.36). Catalysed by phosphopantothenoylcysteine decarboxylase / phosphopantothenate---cysteine ligase: coaBC.
(4) Pantetheine 4'-phosphate => Dephospho-CoA. ATP + Pantetheine 4'-phosphate <=> Diphosphate + Dephospho-CoA (R03035, EC 2.7.7.3). Catalysed by pantetheine-phosphate adenylyltransferase: coaD (SAMEA4504057_0558).
(5) Dephospho-CoA => CoA. ATP + Dephospho-CoA <=> ADP + CoA (R00130, EC 2.7.1.24). Catalysed by dephospho-CoA kinase: coaE (SAMEA4504057_0810).

[Biotin biosynthesis, pimeloyl-ACP/CoA => biotin (module M00123, complete in this genome)]
(1) Pimeloyl-[acyl-carrier protein] => 8-Amino-7-oxononanoate. Pimeloyl-[acyl-carrier protein] + L-Alanine <=> 8-Amino-7-oxononanoate + Acyl-carrier protein + CO2 (R10124, EC 2.3.1.47). Catalysed by 8-amino-7-oxononanoate synthase: bioF (SAMEA4504057_1148).
(2) New starting compound: Pimeloyl-CoA => 8-Amino-7-oxononanoate. Pimeloyl-CoA + L-Alanine <=> 8-Amino-7-oxononanoate + CoA + CO2 (R03210, EC 2.3.1.47). Catalysed by 8-amino-7-oxononanoate synthase: bioF.
(3) 8-Amino-7-oxononanoate => 7,8-Diaminononanoate. S-Adenosyl-L-methionine + 8-Amino-7-oxononanoate <=> S-Adenosyl-4-methylthio-2-oxobutanoate + 7,8-Diaminononanoate (R03231, EC 2.6.1.62). Catalysed by adenosylmethionine---8-amino-7-oxononanoate aminotransferase: bioA (SAMEA4504057_1175).
(4) 7,8-Diaminononanoate => Dethiobiotin. ATP + 7,8-Diaminononanoate + CO2 <=> ADP + Orthophosphate + Dethiobiotin (R03182, EC 6.3.3.3). Catalysed by dethiobiotin synthetase: bioD (SAMEA4504057_0683).
(5) Dethiobiotin => Biotin. Dethiobiotin + Sulfur donor + 2 S-Adenosyl-L-methionine + 2 e- + 2 H+ <=> Biotin + 2 L-Methionine + 2 5'-Deoxyadenosine (R01078, EC 2.8.1.6). Catalysed by biotin synthase: bioB (SAMEA4504057_0414).

[Molybdenum cofactor biosynthesis, GTP => molybdenum cofactor (module M00880, complete in this genome)]
(1) GTP => (8S)-3',8-Cyclo-7,8-dihydroguanosine 5'-triphosphate. GTP + S-Adenosyl-L-methionine + Reduced acceptor <=> (8S)-3',8-Cyclo-7,8-dihydroguanosine 5'-triphosphate + 5'-Deoxyadenosine + L-Methionine + Acceptor (R09394, EC 4.1.99.22). Catalysed by GTP 3',8-cyclase: moaA (SAMEA4504057_1472).
(2) (8S)-3',8-Cyclo-7,8-dihydroguanosine 5'-triphosphate => Precursor Z. (8S)-3',8-Cyclo-7,8-dihydroguanosine 5'-triphosphate + H2O <=> Precursor Z + Diphosphate (R11372, EC 4.6.1.17). Catalysed by cyclic pyranopterin monophosphate synthase: moaC (SAMEA4504057_1937).
(3) Precursor Z => Molybdopterin. Precursor Z + 2 Thiocarboxy-[sulfur-carrier protein] <=> Molybdopterin + 2 Sulfur-carrier protein (R09395, EC 2.8.1.12). Catalysed by molybdopterin synthase catalytic subunit: moaE (SAMEA4504057_1754).
(4) Molybdopterin => Adenylated molybdopterin. ATP + Molybdopterin <=> Diphosphate + Adenylated molybdopterin (R09726, EC 2.7.7.75). Catalysed by molybdopterin adenylyltransferase: mog (SAMEA4504057_0295).
(5) Adenylated molybdopterin => Molybdoenzyme molybdenum cofactor. Adenylated molybdopterin + Molybdate <=> Molybdoenzyme molybdenum cofactor + AMP + H2O (R09735, EC 2.10.1.1). Catalysed by molybdopterin molybdotransferase: moeA (SAMEA4504057_1473).

[Adenine ribonucleotide biosynthesis, IMP => ADP,ATP (module M00049, complete in this genome)]
(1) IMP => N6-(1,2-Dicarboxyethyl)-AMP. GTP + IMP + L-Aspartate <=> GDP + Orthophosphate + N6-(1,2-Dicarboxyethyl)-AMP (R01135, EC 6.3.4.4). Catalysed by adenylosuccinate synthase: purA (SAMEA4504057_1950).
(2) N6-(1,2-Dicarboxyethyl)-AMP => AMP. N6-(1,2-Dicarboxyethyl)-AMP <=> Fumarate + AMP (R01083, EC 4.3.2.2). Catalysed by adenylosuccinate lyase: purB (SAMEA4504057_0124).
(3) AMP => ADP. ATP + AMP <=> 2 ADP (R00127, EC 2.7.4.3). Catalysed by adenylate kinase: adk (SAMEA4504057_1563).
(4) ADP => ATP. ATP + NDP <=> ADP + Nucleoside triphosphate (R00331, EC 2.7.4.6). Catalysed by nucleoside-diphosphate kinase: ndk.

[C1-unit interconversion, prokaryotes (module M00140, complete in this genome)]
(1) Tetrahydrofolate => 5,10-Methylenetetrahydrofolate. 5,10-Methylenetetrahydrofolate + Glycine + H2O <=> Tetrahydrofolate + L-Serine (R00945, EC 2.1.2.1). Catalysed by glycine hydroxymethyltransferase: glyA (SAMEA4504057_1763).
(2) 5,10-Methylenetetrahydrofolate <=> 5,10-Methenyltetrahydrofolate. 5,10-Methylenetetrahydrofolate + NADP+ <=> 5,10-Methenyltetrahydrofolate + NADPH (R01220, EC 1.5.1.5). Catalysed by methylenetetrahydrofolate dehydrogenase (NADP+) / methenyltetrahydrofolate cyclohydrolase: folD (SAMEA4504057_0215).
(3) 5,10-Methenyltetrahydrofolate <=> 10-Formyltetrahydrofolate. 5,10-Methenyltetrahydrofolate + H2O <=> 10-Formyltetrahydrofolate + H+ (R01655, EC 3.5.4.9). Catalysed by methylenetetrahydrofolate dehydrogenase (NADP+) / methenyltetrahydrofolate cyclohydrolase: folD.
(4) 10-Formyltetrahydrofolate => Tetrahydrofolate. Tetrahydrofolate + Formate + ATP <=> ADP + Orthophosphate + 10-Formyltetrahydrofolate (R00943, EC 6.3.4.3). Catalysed by formate--tetrahydrofolate ligase: fhs (SAMEA4504057_2252).

[Lipoic acid biosynthesis, plants and bacteria, octanoyl-ACP => dihydrolipoyl-E2/H (module M00881, complete in this genome)]
(1) Octanoyl-[acp] => [Lipoyl-carrier protein E2]-N6-octanoyl-L-lysine. Octanoyl-[acp] + Lipoyl-carrier protein E2 <=> [Lipoyl-carrier protein E2]-N6-octanoyl-L-lysine + Acyl-carrier protein (R12427, EC 2.3.1.181). Catalysed by lipoyl(octanoyl) transferase: lipB_1 (SAMEA4504057_1636).
(2) [Lipoyl-carrier protein E2]-N6-octanoyl-L-lysine => Enzyme N6-(dihydrolipoyl)lysine. [Lipoyl-carrier protein E2]-N6-octanoyl-L-lysine + [Fe-S] cluster scaffold protein carrying a [4Fe-4S]2+ cluster + 2 S-Adenosyl-L-methionine + 2 Reduced [2Fe-2S] ferredoxin + 8 H+ <=> Enzyme N6-(dihydrolipoyl)lysine + [Fe-S] cluster scaffold protein + 2 Hydrogen sulfide + 4 Fe2+ + 2 L-Methionine + 2 5'-Deoxyadenosine + 2 Oxidized [2Fe-2S] ferredoxin (R12423, EC 2.8.1.8). Catalysed by lipoyl synthase: lipA_1 (SAMEA4504057_1637).
(3) From the substrate of step 1: Octanoyl-[acp] => [Glycine cleavage system H]-N6-octanoyl-L-lysine. Octanoyl-[acp] + Glycine cleavage system H <=> [Glycine cleavage system H]-N6-octanoyl-L-lysine + Acyl-carrier protein (R12428, EC 2.3.1.181). Catalysed by lipoyl(octanoyl) transferase: lipB_1.
(4) [Glycine cleavage system H]-N6-octanoyl-L-lysine => Dihydrolipoylprotein. [Glycine cleavage system H]-N6-octanoyl-L-lysine + [Fe-S] cluster scaffold protein carrying a [4Fe-4S]2+ cluster + 2 S-Adenosyl-L-methionine + 2 Reduced [2Fe-2S] ferredoxin + 8 H+ <=> Dihydrolipoylprotein + [Fe-S] cluster scaffold protein + 2 Hydrogen sulfide + 4 Fe2+ + 2 L-Methionine + 2 5'-Deoxyadenosine + 2 Oxidized [2Fe-2S] ferredoxin (R12424, EC 2.8.1.8). Catalysed by lipoyl synthase: lipA_1.

[Glutathione biosynthesis, glutamate => glutathione (module M00118, complete in this genome)]
(1) L-Glutamate => gamma-L-Glutamyl-L-cysteine. ATP + L-Glutamate + L-Cysteine <=> ADP + Orthophosphate + gamma-L-Glutamyl-L-cysteine (R00894, EC 6.3.2.2). Catalysed by glutamate---cysteine ligase: SAMEA4504057_1240.
(2) gamma-L-Glutamyl-L-cysteine => Glutathione. ATP + gamma-L-Glutamyl-L-cysteine + Glycine <=> ADP + Orthophosphate + Glutathione (R00497, EC 6.3.2.3). Catalysed by glutathione synthase: gshB (SAMEA4504057_1002).

[Riboflavin biosynthesis, plants and bacteria, GTP => riboflavin/FMN/FAD (module M00125, partly present)]
(1) GTP => 2,5-Diamino-6-(5-phospho-D-ribosylamino)pyrimidin-4(3H)-one. GTP + 4 H2O <=> Formate + 2,5-Diamino-6-(5-phospho-D-ribosylamino)pyrimidin-4(3H)-one + 2 Orthophosphate (R00425, EC 3.5.4.25). Catalysed by GTP cyclohydrolase II: ribA (SAMEA4504057_0830); 3,4-dihydroxy 2-butanone 4-phosphate synthase / GTP cyclohydrolase II: ribB (SAMEA4504057_1365).
(2) 2,5-Diamino-6-(5-phospho-D-ribosylamino)pyrimidin-4(3H)-one => 5-Amino-6-(5'-phosphoribosylamino)uracil. 2,5-Diamino-6-(5-phospho-D-ribosylamino)pyrimidin-4(3H)-one + H2O <=> 5-Amino-6-(5'-phosphoribosylamino)uracil + Ammonia (R03459, EC 3.5.4.26). Catalysed by diaminohydroxyphosphoribosylaminopyrimidine deaminase / 5-amino-6-(5-phosphoribosylamino)uracil reductase: ribD (SAMEA4504057_0081).
(3) 5-Amino-6-(5'-phosphoribosylamino)uracil => 5-Amino-6-(5'-phospho-D-ribitylamino)uracil. 5-Amino-6-(5'-phospho-D-ribitylamino)uracil + NADP+ <=> 5-Amino-6-(5'-phosphoribosylamino)uracil + NADPH + H+ (R03458, EC 1.1.1.193). Catalysed by diaminohydroxyphosphoribosylaminopyrimidine deaminase / 5-amino-6-(5-phosphoribosylamino)uracil reductase: ribD.
(4) 5-Amino-6-(5'-phospho-D-ribitylamino)uracil => 5-Amino-6-(1-D-ribitylamino)uracil. Reaction R07280. No gene is listed for this step.
(5) New starting compound: D-Ribulose 5-phosphate => L-3,4-Dihydroxybutan-2-one 4-phosphate. D-Ribulose 5-phosphate <=> L-3,4-Dihydroxybutan-2-one 4-phosphate + Formate (R07281, EC 4.1.99.12). Catalysed by 3,4-dihydroxy 2-butanone 4-phosphate synthase / GTP cyclohydrolase II: ribB.
(6) 5-Amino-6-(1-D-ribitylamino)uracil + L-3,4-Dihydroxybutan-2-one 4-phosphate => 6,7-Dimethyl-8-(D-ribityl)lumazine. 5-Amino-6-(1-D-ribitylamino)uracil + L-3,4-Dihydroxybutan-2-one 4-phosphate <=> 6,7-Dimethyl-8-(D-ribityl)lumazine + 2 H2O + Orthophosphate (R04457, EC 2.5.1.78). Catalysed by 6,7-dimethyl-8-ribityllumazine synthase: ribH (SAMEA4504057_1466).
(7) 6,7-Dimethyl-8-(D-ribityl)lumazine => Riboflavin. 2 6,7-Dimethyl-8-(D-ribityl)lumazine <=> Riboflavin + 5-Amino-6-(1-D-ribitylamino)uracil (R00066, EC 2.5.1.9). Catalysed by riboflavin synthase: ribE (SAMEA4504057_1855).
(8) Riboflavin => FMN. ATP + Riboflavin <=> ADP + FMN (R00549, EC 2.7.1.26). Catalysed by riboflavin kinase / FMN adenylyltransferase: ribF (SAMEA4504057_1659).
(9) FMN => FAD. ATP + FMN <=> Diphosphate + FAD (R00161, EC 2.7.7.2). Catalysed by riboflavin kinase / FMN adenylyltransferase: ribF.

[Ubiquinone biosynthesis, prokaryotes, chorismate (+ polyprenyl-PP) => ubiquinol (module M00117, partly present)]
(1) Chorismate <=> 4-Hydroxybenzoate. 4-Hydroxybenzoate + Pyruvate <=> Chorismate (R01302, EC 4.1.3.40). Catalysed by chorismate lyase: SAMEA4504057_0903.
(2) 4-Hydroxybenzoate + all-trans-Polyprenyl diphosphate => 4-Hydroxy-3-polyprenylbenzoate. all-trans-Polyprenyl diphosphate + 4-Hydroxybenzoate <=> 4-Hydroxy-3-polyprenylbenzoate + Diphosphate (R05000, EC 2.5.1.39). Catalysed by 4-hydroxybenzoate polyprenyltransferase: ubiA (SAMEA4504057_0902).
(3) 4-Hydroxy-3-polyprenylbenzoate => 2-Polyprenylphenol. 2-Polyprenylphenol + CO2 <=> 4-Hydroxy-3-polyprenylbenzoate (R04985, EC 4.1.1.98). Catalysed by 4-hydroxy-3-polyprenylbenzoate decarboxylase: ubiD (SAMEA4504057_0814); flavin prenyltransferase: SAMEA4504057_1866.
(4) 2-Polyprenylphenol => 2-Polyprenyl-6-hydroxyphenol. 2-Polyprenylphenol + NADPH + H+ + Oxygen <=> 2-Polyprenyl-6-hydroxyphenol + NADP+ + H2O (R08768, EC 1.14.13.240). Catalysed by 2-polyprenylphenol 6-hydroxylase: ubiF (SAMEA4504057_1902).
(5) 2-Polyprenyl-6-hydroxyphenol => 2-Polyprenyl-6-methoxyphenol. 2-Polyprenyl-6-hydroxyphenol + S-Adenosyl-L-methionine <=> 2-Polyprenyl-6-methoxyphenol + S-Adenosyl-L-homocysteine (R08769, EC 2.1.1.222). Catalysed by 2-polyprenyl-6-hydroxyphenyl methylase / 3-demethylubiquinone-9 3-methyltransferase: ubiG (SAMEA4504057_2127).
(6) 2-Polyprenyl-6-methoxyphenol => 2-Methoxy-6-all-trans-polyprenyl-1,4-benzoquinol. Reaction R12658. No gene is listed for this step.
(7) 2-Methoxy-6-all-trans-polyprenyl-1,4-benzoquinol => 5-Methoxy-2-methyl-3-(all-trans-polyprenyl)benzene-1,4-diol. S-Adenosyl-L-methionine + 2-Methoxy-6-all-trans-polyprenyl-1,4-benzoquinol <=> S-Adenosyl-L-homocysteine + 5-Methoxy-2-methyl-3-(all-trans-polyprenyl)benzene-1,4-diol (R09737, EC 2.1.1.201). Catalysed by demethylmenaquinone methyltransferase / 2-methoxy-6-polyprenyl-1,4-benzoquinol methylase: ubiE_2 (SAMEA4504057_1359).
(8) 5-Methoxy-2-methyl-3-(all-trans-polyprenyl)benzene-1,4-diol => 3-Demethylubiquinol. Reaction R12067. No gene is listed for this step.
(9) 3-Demethylubiquinol => Ubiquinol. S-Adenosyl-L-methionine + 3-Demethylubiquinol <=> S-Adenosyl-L-homocysteine + Ubiquinol (R12657, EC 2.1.1.64). Catalysed by 2-polyprenyl-6-hydroxyphenyl methylase / 3-demethylubiquinone-9 3-methyltransferase: ubiG.

[Thiamine biosynthesis, prokaryotes, AIR (+ DXP/glycine) => TMP/TPP (module M00895, partly present)]
(1) Sulfur-carrier protein => Adenylyl-[sulfur-carrier protein]. Reaction R07459. No gene is listed for this step.
(2) Adenylyl-[sulfur-carrier protein] => Thiocarboxy-[sulfur-carrier protein]. Reaction R07461. No gene is listed for this step.
(3) New starting compound: Glycine => Iminoglycine. Glycine + Oxygen <=> Iminoglycine + Hydrogen peroxide (R07463, EC 1.4.3.19). Catalysed by glycine oxidase: thiO_1 (SAMEA4504057_0040).
(4) 1-Deoxy-D-xylulose 5-phosphate + Iminoglycine + Thiocarboxy-[sulfur-carrier protein] => 2-[(2R,5Z)-2-Carboxy-4-methylthiazol-5(2H)-ylidene]ethyl phosphate. 1-Deoxy-D-xylulose 5-phosphate + Iminoglycine + Thiocarboxy-[sulfur-carrier protein] <=> 2-[(2R,5Z)-2-Carboxy-4-methylthiazol-5(2H)-ylidene]ethyl phosphate + Sulfur-carrier protein + 2 H2O (R10247, EC 2.8.1.10). Catalysed by thiazole synthase: thiG (SAMEA4504057_0038).
(5) 2-[(2R,5Z)-2-Carboxy-4-methylthiazol-5(2H)-ylidene]ethyl phosphate => 2-(2-Carboxy-4-methylthiazol-5-yl)ethyl phosphate. Reaction R09977. No gene is listed for this step.
(6) New starting compound: Aminoimidazole ribotide => 4-Amino-2-methyl-5-(phosphooxymethyl)pyrimidine. Aminoimidazole ribotide + S-Adenosyl-L-methionine <=> 4-Amino-2-methyl-5-(phosphooxymethyl)pyrimidine + 5'-Deoxyadenosine + L-Methionine + Formate + CO (R03472, EC 4.1.99.17). Catalysed by phosphomethylpyrimidine synthase: thiC (SAMEA4504057_0041).
(7) 4-Amino-2-methyl-5-(phosphooxymethyl)pyrimidine => 4-Amino-5-hydroxymethyl-2-methylpyrimidine diphosphate. ATP + 4-Amino-2-methyl-5-(phosphooxymethyl)pyrimidine <=> ADP + 4-Amino-5-hydroxymethyl-2-methylpyrimidine diphosphate (R04509, EC 2.7.4.7). Catalysed by hydroxymethylpyrimidine/phosphomethylpyrimidine kinase: thiD (SAMEA4504057_1731).
(8) 4-Amino-5-hydroxymethyl-2-methylpyrimidine diphosphate + 2-(2-Carboxy-4-methylthiazol-5-yl)ethyl phosphate => Thiamin monophosphate. 4-Amino-5-hydroxymethyl-2-methylpyrimidine diphosphate + 2-(2-Carboxy-4-methylthiazol-5-yl)ethyl phosphate <=> Thiamin monophosphate + Diphosphate + CO2 (R10712, EC 2.5.1.3). Catalysed by thiamine-phosphate pyrophosphorylase: thiE (SAMEA4504057_2222).
(9) Thiamin monophosphate => Thiamin diphosphate. ATP + Thiamin monophosphate <=> ADP + Thiamin diphosphate (R00617, EC 2.7.4.16). Catalysed by thiamine-monophosphate kinase: thiL (SAMEA4504057_0687).

[Pyridoxal phosphate biosynthesis, erythrose-4P => pyridoxal-P (module M00124, partly present)]
(1) D-Erythrose 4-phosphate <=> 4-Phospho-D-erythronate. Reaction R01825. No gene is listed for this step.
(2) 4-Phospho-D-erythronate <=> 2-Oxo-3-hydroxy-4-phosphobutanoate. Reaction R04210. No gene is listed for this step.
(3) 2-Oxo-3-hydroxy-4-phosphobutanoate <=> O-Phospho-4-hydroxy-L-threonine. O-Phospho-4-hydroxy-L-threonine + 2-Oxoglutarate <=> 2-Oxo-3-hydroxy-4-phosphobutanoate + L-Glutamate (R05085, EC 2.6.1.52). Catalysed by phosphoserine aminotransferase: serC (SAMEA4504057_1115).
(4) O-Phospho-4-hydroxy-L-threonine => 2-Amino-3-oxo-4-phosphonooxybutyrate. O-Phospho-4-hydroxy-L-threonine + NAD+ <=> 2-Amino-3-oxo-4-phosphonooxybutyrate + NADH + H+ (R05681, EC 1.1.1.262). Catalysed by 4-hydroxythreonine-4-phosphate dehydrogenase: pdxA (SAMEA4504057_0064).
(5) 2-Amino-3-oxo-4-phosphonooxybutyrate => 3-Amino-2-oxopropyl phosphate. 2-Amino-3-oxo-4-phosphonooxybutyrate <=> 3-Amino-2-oxopropyl phosphate + CO2 (R07406, EC 1.1.1.262). Catalysed by 4-hydroxythreonine-4-phosphate dehydrogenase: pdxA.
(6) 3-Amino-2-oxopropyl phosphate => Pyridoxine phosphate. 3-Amino-2-oxopropyl phosphate + 1-Deoxy-D-xylulose 5-phosphate <=> Pyridoxine phosphate + Orthophosphate + 2 H2O (R05838, EC 2.6.99.2). Catalysed by pyridoxine 5-phosphate synthase: pdxJ (SAMEA4504057_1513).
(7) Pyridoxine phosphate => Pyridoxal phosphate. Pyridoxine phosphate + Oxygen <=> Hydrogen peroxide + Pyridoxal phosphate (R00278, EC 1.4.3.5). Catalysed by pyridoxamine 5'-phosphate oxidase: pdxH (SAMEA4504057_1380).

[Pantothenate biosynthesis, valine/L-aspartate => pantothenate (module M00119, partly present)]
(1) L-Valine <=> 3-Methyl-2-oxobutanoic acid. L-Valine + 2-Oxoglutarate <=> 3-Methyl-2-oxobutanoic acid + L-Glutamate (R01214, EC 2.6.1.42). Catalysed by branched-chain amino acid aminotransferase: ilvE (SAMEA4504057_1179).
(2) 3-Methyl-2-oxobutanoic acid => 2-Dehydropantoate. 5,10-Methylenetetrahydrofolate + 3-Methyl-2-oxobutanoic acid + H2O <=> Tetrahydrofolate + 2-Dehydropantoate (R01226, EC 2.1.2.11). Catalysed by 3-methyl-2-oxobutanoate hydroxymethyltransferase: panB (SAMEA4504057_1220).
(3) 2-Dehydropantoate => (R)-Pantoate. Reaction R02472. No gene is listed for this step.
(4) New starting compound: L-Aspartate => beta-Alanine. L-Aspartate <=> beta-Alanine + CO2 (R00489, EC 4.1.1.11). Catalysed by aspartate 1-decarboxylase: panD (SAMEA4504057_0952).
(5) (R)-Pantoate + beta-Alanine => Pantothenate. Reaction R02473. No gene is listed for this step.

[Further reactions]
* 1,4-Dihydroxy-2-naphthoate + all-trans-Polyprenyl diphosphate => Demethylmenaquinol. all-trans-Polyprenyl diphosphate + 1,4-Dihydroxy-2-naphthoate <=> Demethylmenaquinol + Diphosphate + CO2 (R10757, EC 2.5.1.74). Catalysed by 1,4-dihydroxy-2-naphthoate polyprenyltransferase: menA (SAMEA4504057_0560).
* Demethylmenaquinol => Menaquinol. Demethylmenaquinol + S-Adenosyl-L-methionine <=> Menaquinol + S-Adenosyl-L-homocysteine (R09736, EC 2.1.1.163). Catalysed by demethylmenaquinone methyltransferase / 2-methoxy-6-polyprenyl-1,4-benzoquinol methylase: ubiE_2.
* Coproporphyrin III => Fe-coproporphyrin III. Fe-coproporphyrin III + 2 H+ <=> Coproporphyrin III + Fe2+ (R11329, EC 4.99.1.9). Catalysed by protoporphyrin/coproporphyrin ferrochelatase: hemH.
* Nicotinate D-ribonucleotide => Deamino-NAD+. ATP + Nicotinate D-ribonucleotide <=> Diphosphate + Deamino-NAD+ (R03005, EC 2.7.7.18). Catalysed by nicotinate-nucleotide adenylyltransferase: nadD (SAMEA4504057_0068).
* Deamino-NAD+ => NAD+. ATP + Deamino-NAD+ + Ammonia <=> AMP + Diphosphate + NAD+ (R00189, EC 6.3.1.5). Catalysed by NAD+ synthase: nadE (SAMEA4504057_1579).
* D-Glucose 1-phosphate => UDP-glucose. UTP + D-Glucose 1-phosphate <=> Diphosphate + UDP-glucose (R00289, EC 2.7.7.9). Catalysed by UTP--glucose-1-phosphate uridylyltransferase: gtaB (SAMEA4504057_1752).
* 3-Aminopropanal => beta-Alanine. 3-Aminopropanal + NAD+ + H2O <=> beta-Alanine + NADH + H+ (R00904, EC 1.2.1.3). Catalysed by aldehyde dehydrogenase (NAD+): aldA_3 (SAMEA4504057_1557).
* 8-Amino-7-(carboxyamino)nonanoate => Dethiobiotin. 8-Amino-7-(carboxyamino)nonanoate + ATP <=> Dethiobiotin + ADP + Orthophosphate (R12934, EC 6.3.3.3). Catalysed by dethiobiotin synthetase: bioD.
* Chorismate => 4-Amino-4-deoxychorismate. Chorismate + L-Glutamine <=> 4-Amino-4-deoxychorismate + L-Glutamate (R01716, EC 2.6.1.85). Catalysed by para-aminobenzoate synthetase / 4-amino-4-deoxychorismate lyase: pabB (SAMEA4504057_0594).
* 4-Amino-4-deoxychorismate => 4-Aminobenzoate. 4-Amino-4-deoxychorismate <=> 4-Aminobenzoate + Pyruvate (R05553, EC 4.1.3.38). Catalysed by para-aminobenzoate synthetase / 4-amino-4-deoxychorismate lyase: pabB.
* Phylloquinone => Phylloquinol. Phylloquinone + NADH + H+ <=> Phylloquinol + NAD+ (R03816, EC 1.6.5.2). Catalysed by NAD(P)H dehydrogenase (quinone): wrbA (SAMEA4504057_0589).
* GTP => 7,8-Dihydroneopterin 3'-triphosphate. GTP + H2O <=> 7,8-Dihydroneopterin 3'-triphosphate + Formate (R00424, EC 3.5.4.16). Catalysed by GTP cyclohydrolase IB: folE2.
* 7,8-Dihydroneopterin 3'-triphosphate => 6-Pyruvoyltetrahydropterin. 7,8-Dihydroneopterin 3'-triphosphate <=> 6-Pyruvoyltetrahydropterin + Triphosphate (R04286, EC 4.2.3.12). Catalysed by 6-pyruvoyltetrahydropterin/6-carboxytetrahydropterin synthase: SAMEA4504057_0889.
* 4-Methyl-5-(2-phosphooxyethyl)thiazole + 4-Amino-5-hydroxymethyl-2-methylpyrimidine diphosphate => Thiamin monophosphate. 4-Amino-5-hydroxymethyl-2-methylpyrimidine diphosphate + 4-Methyl-5-(2-phosphooxyethyl)thiazole <=> Diphosphate + Thiamin monophosphate (R03223, EC 2.5.1.3). Catalysed by thiamine-phosphate pyrophosphorylase: thiE.
* Menaquinone => Menaquinol. Menaquinone + H+ + NADH <=> Menaquinol + NAD+ (R02964, EC 1.6.5.2). Catalysed by NAD(P)H dehydrogenase (quinone): wrbA.
* NAD+ => NADP+. ATP + NAD+ <=> ADP + NADP+ (R00104, EC 2.7.1.23). Catalysed by NAD+ kinase: ppnK (SAMEA4504057_1430).
* Dihydrofolate <=> Folate. Dihydrofolate + NAD+ <=> Folate + NADH + H+ (R02235, EC 1.5.1.3). Catalysed by dihydrofolate reductase: folA.
* Folate => Tetrahydrofolate. Tetrahydrofolate + 2 NAD+ <=> Folate + 2 NADH + 2 H+ (R00937, EC 1.5.1.3). Catalysed by dihydrofolate reductase: folA.
* Tetrahydrofolate <=> THF-L-glutamate. ATP + Tetrahydrofolate + L-Glutamate <=> ADP + Orthophosphate + THF-L-glutamate (R00942, EC 6.3.2.17). Catalysed by dihydrofolate synthase / folylpolyglutamate synthase: folC.
* Folate => Tetrahydrofolate. Tetrahydrofolate + 2 NADP+ <=> Folate + 2 NADPH + 2 H+ (R00940, EC 1.5.1.3). Catalysed by dihydrofolate reductase: folA.
* Dihydrofolate <=> Folate. Dihydrofolate + NADP+ <=> Folate + NADPH + H+ (R02236, EC 1.5.1.3). Catalysed by dihydrofolate reductase: folA.
* 4-Amino-5-hydroxymethyl-2-methylpyrimidine => 4-Amino-2-methyl-5-(phosphooxymethyl)pyrimidine. ATP + 4-Amino-5-hydroxymethyl-2-methylpyrimidine <=> ADP + 4-Amino-2-methyl-5-(phosphooxymethyl)pyrimidine (R03471, EC 2.7.1.49). Catalysed by hydroxymethylpyrimidine/phosphomethylpyrimidine kinase: thiD.
* Enzyme N6-(dihydrolipoyl)lysine <=> Enzyme N6-(lipoyl)lysine. Enzyme N6-(dihydrolipoyl)lysine + NAD+ <=> Enzyme N6-(lipoyl)lysine + NADH + H+ (R07618, EC 1.8.1.4). Catalysed by dihydrolipoyl dehydrogenase: lpdA (SAMEA4504057_0882), lpd (SAMEA4504057_1173), pdhD (SAMEA4504057_1371).
* L-Methionine => S-Adenosyl-L-methionine. Orthophosphate + Diphosphate + S-Adenosyl-L-methionine <=> ATP + L-Methionine + H2O (R00177, EC 2.5.1.6). Catalysed by S-adenosylmethionine synthetase: metK (SAMEA4504057_0697).
* Nicotinamide => Nicotinate. Nicotinamide + H2O <=> Nicotinate + Ammonia (R01268, EC 3.5.1.19). Catalysed by nicotinamidase/pyrazinamidase: SAMEA4504057_0283, SAMEA4504057_0805, SAMEA4504057_2056.
* Nicotinate => Nicotinate D-ribonucleotide. Nicotinate D-ribonucleotide + Diphosphate + ADP + Orthophosphate <=> Nicotinate + 5-Phospho-alpha-D-ribose 1-diphosphate + ATP + H2O + H+ (R01724, EC 6.3.4.21). Catalysed by nicotinate phosphoribosyltransferase: pncB2 (SAMEA4504057_1818).
* L-Cysteine => [Enzyme]-S-sulfanylcysteine. [Enzyme]-cysteine + L-Cysteine <=> [Enzyme]-S-sulfanylcysteine + L-Alanine (R07460, EC 2.8.1.7). Catalysed by cysteine desulfurase: iscS (SAMEA4504057_1956).
* 7,8-Dihydrobiopterin => Tetrahydrobiopterin. Tetrahydrobiopterin + NADP+ <=> 7,8-Dihydrobiopterin + NADPH + H+ (R11765, EC 1.5.1.3). Catalysed by dihydrofolate reductase: folA.
* THF-polyglutamate <=> THF-polyglutamate. ATP + THF-polyglutamate(n) + L-Glutamate <=> ADP + Orthophosphate + THF-polyglutamate(n+1) (R04241, EC 6.3.2.17). Catalysed by dihydrofolate synthase / folylpolyglutamate synthase: folC.

[Modules complete in this genome]
* Tetrahydrofolate biosynthesis, GTP => THF (M00126)
* Adenine ribonucleotide biosynthesis, IMP => ADP,ATP (M00049)
* De novo pyrimidine biosynthesis, glutamine (+ PRPP) => UMP (M00051)
* Pyrimidine ribonucleotide biosynthesis, UMP => UDP/UTP,CDP/CTP (M00052)
* C1-unit interconversion, prokaryotes (M00140)
* Glutathione biosynthesis, glutamate => glutathione (M00118)
* Coenzyme A biosynthesis, pantothenate => CoA (M00120)
* Heme biosynthesis, plants and bacteria, glutamate => heme (M00121)
* Biotin biosynthesis, pimeloyl-ACP/CoA => biotin (M00123)
* Pimeloyl-ACP biosynthesis, BioC-BioH pathway, malonyl-ACP => pimeloyl-ACP (M00572)
* Siroheme biosynthesis, glutamyl-tRNA => siroheme (M00846)
* Lipoic acid biosynthesis, plants and bacteria, octanoyl-ACP => dihydrolipoyl-E2/H (M00881)
* Molybdenum cofactor biosynthesis, GTP => molybdenum cofactor (M00880)
